1282.4634 (emmamglass/Bacterial_Pathogens_GENRE_Database): Glyoxylate and dicarboxylate metabolism
Organism: Staphylococcus epidermidis
8 reactions and 18 genes.
The model file names no subsystems; reactions are grouped by the subsystem or pathway that their identifiers have in BiGG, VMH, KEGG or MetaCyc, so a group may be only a fragment of its pathway.
Gene identifiers with a prefix, such as sep:SE0253, appear to be sequence matches in KEGG and can belong to other species.

- NAD + Glycine + Tetrahydrofolate <-> NADH + CO2 + NH3 + 5-10-Methylenetetrahydrofolate in the cytosol. Aminomethyltransferase (EC 1.4.4.2, 1.8.1.4, 2.1.2.10), encoded by sep:SE0253 or ser:SERP0485 or ser:SERP1101 or ser:SERP0683 or sep:SE1220 or sep:SE1199 or ser:SERP1102.
- 2 H2O2 -> 2 H2O + O2 in the cytosol. CAT (EC 1.11.1.21, 1.11.1.6), encoded by rsa:RSal33209_0845 or ser:SERP0903.
- 2-Phosphoglycolate + H2O -> Phosphate + Glycolate in the cytosol. Phosphoglycolate Phosphatase, Glyoxysomal (EC 3.1.3.18), encoded by sepp:SEB_00264 or sep:SE0322.
- NAD + Glycolate <-> NADH + Glyoxalate + H+ in the cytosol. Glycolate dehydrogenase (NAD) (EC 1.1.1.26, 1.1.1.29, 1.1.99.14), encoded by sep:SE1879 or sep:SE0622.
- NADP + Glycolate <-> NADPH + Glyoxalate + H+ in the cytosol. Glyoxylate Reductase (Nadp+) (EC 1.1.1.26, 1.1.1.79), encoded by baci:B1NLA3E_11100.
- O2 + Glycolate -> H2O2 + Glyoxalate in the cytosol. (S)-2-Hydroxy-Acid Oxidase (EC 1.1.3.15), encoded by bts:Btus_1991.
- (R)-3-Hydroxybutanoyl-CoA <-> Crotonyl-CoA + H2O in the cytosol. (3R)-3-Hydroxybutanoyl-CoA hydro-lyase (EC 4.2.1.55), encoded by ggh:GHH_c22030 or pmo:Pmob_1081.
- H2O + NAD + Glycolaldehyde -> NADH + 2 H+ + Glycolate in the cytosol. Glycolaldehyde Dehydrogenase (EC 1.2.1.21), encoded by sep:SE2067.